KBase model GCF_000236685.1: Phenylalanine, tyrosine and tryptophan biosynthesis
Organism: Sphaerochaeta pleomorpha str. Grapes
17 reactions and 15 genes.
The model file names no subsystems; reactions are grouped by the subsystem or pathway that their identifiers have in BiGG, VMH, KEGG or MetaCyc, so a group may be only a fragment of its pathway.

- NADP + Shikimate ⇌ NADPH + H+ + 3-Dehydroshikimate in the cytosol. Shikimate:NADP+ 3-oxidoreductase (EC 1.1.1.25, 1.1.1.282), encoded by SPIGRAPES_RS03170 and SPIGRAPES_RS08305. KEGG R02413.
- H2O + Phosphoenolpyruvate + D-Erythrose4-phosphate → Phosphate + DAHP in the cytosol. Phosphoenolpyruvate:D-erythrose-4-phosphate C-(1-carboxyvinyl)transferase (phosphate hydrolysing, 2-carboxy-2-oxoethyl-forming) (EC 2.5.1.54, 4.1.2.15), encoded by SPIGRAPES_RS16225 and SPIGRAPES_RS09350. KEGG R01826.
- DAHP → Phosphate + 5-Dehydroquinate in the cytosol. 2-Dehydro-3-deoxy-D-arabino-heptonate 7-phosphate phosphate-lyase (cyclyzing) (EC 4.2.3.4), encoded by SPIGRAPES_RS02360. KEGG R03083.
- 5-Dehydroquinate → H2O + 3-Dehydroshikimate in the cytosol. 3-Dehydroquinate hydro-lyase (EC 4.2.1.10), no gene assigned. KEGG R03084.
- ATP + Shikimate → ADP + H+ + 3-phosphoshikimate in the cytosol. ATP:shikimate 3-phosphotransferase (EC 2.7.1.71), no gene assigned. KEGG R02412.
- Phosphoenolpyruvate + 3-phosphoshikimate ⇌ Phosphate + 5-O--1-Carboxyvinyl-3-phosphoshikimate in the cytosol. Phosphoenolpyruvate:3-phosphoshikimate 5-O-(1-carboxyvinyl)-transferase (EC 2.5.1.19), encoded by SPIGRAPES_RS09425 and SPIGRAPES_RS12995. KEGG R03460.
- 5-O--1-Carboxyvinyl-3-phosphoshikimate → Phosphate + Chorismate in the cytosol. 5-O-(1-Carboxyvinyl)-3-phosphoshikimate phosphate-lyase (chorismate-forming) (EC 4.2.3.5), encoded by SPIGRAPES_RS03155. KEGG R01714.
- L-Glutamine + Chorismate → Pyruvate + L-Glutamate + H+ + Anthranilate in the cytosol. Chorismate pyruvate-lyase (amino-accepting) (EC 4.1.3.27), encoded by SPIGRAPES_RS04380 and SPIGRAPES_RS04375. KEGG R00986.
- Anthranilate + PRPP → PPi + H+ + N-5-phosphoribosyl-anthranilate in the cytosol. N-(5-Phospho-D-ribosyl)anthranilate:pyrophosphate phosphoribosyl-transferase (EC 2.4.2.18), encoded by SPIGRAPES_RS04385. KEGG R01073.
- N-5-phosphoribosyl-anthranilate → 1-(2-carboxyphenylamino)-1-deoxyribulose 5-phosphate in the cytosol. N-(5-Phospho-beta-D-ribosyl)anthranilate ketol-isomerase (EC 5.3.1.24), no gene assigned. KEGG R03509.
- H+ + 1-(2-carboxyphenylamino)-1-deoxyribulose 5-phosphate → H2O + CO2 + Indoleglycerol phosphate in the cytosol. 1-(2-Carboxyphenylamino)-1-deoxy-D-ribulose-5-phosphate carboxy-lyase(cyclizing) (EC 4.1.1.48), encoded by SPIGRAPES_RS04390. KEGG R03508.
- Indoleglycerol phosphate ⇌ Glyceraldehyde3-phosphate + indol in the cytosol. (1S,2R)-1-C-(indol-3-yl)glycerol 3-phosphate D-glyceraldehyde-3-phosphate-lyase (EC 4.1.2.8, 4.2.1.20), encoded by SPIGRAPES_RS04365 and SPIGRAPES_RS04370 and SPIGRAPES_RS13070. KEGG R02340.
- L-Serine + indol → H2O + L-Tryptophan in the cytosol. L-serine hydro-lyase (adding indole; L-tryptophan-forming) (EC 4.2.1.122, 4.2.1.20), encoded by SPIGRAPES_RS04365 and SPIGRAPES_RS04370 and SPIGRAPES_RS13070. KEGG R00674.
- NH3 + Chorismate → H2O + Pyruvate + H+ + Anthranilate in the cytosol. chorismate pyruvate-lyase (amino-accepting; anthranilate-forming) (EC 4.1.3.27), encoded by SPIGRAPES_RS04380 and SPIGRAPES_RS04375. KEGG R00985.
- Chorismate → Prephenate in the cytosol. Chorismate pyruvatemutase (EC 5.4.99.5), no gene assigned. KEGG R01715.
- H+ + Prephenate → H2O + CO2 + Phenylpyruvate in the cytosol. prephenate hydro-lyase (decarboxylating; phenylpyruvate-forming) (EC 4.2.1.51, 4.2.1.91), no gene assigned. KEGG R01373.
- NADP + Prephenate → NADPH + CO2 + p-hydroxyphenylpyruvate in the cytosol. Prephenate:NADP+ oxidoreductase(decarboxylating) (EC 1.3.1.13), no gene assigned. KEGG R01730.